AGORA2 Pseudomonas aeruginosa PAO1: Tyrosine metabolism
Organism: Pseudomonas aeruginosa PAO1
21 reactions and 42 genes.
Reactions are grouped by the subsystem they have in other AGORA2 strains.

1. 3, 4-Dihydroxyphenylethyleneglycol:NAD+ Oxidoreductase, EC 1.1.1.1
   3,4-Dihydroxymandelaldehyde + proton + Nicotinamide adenine dinucleotide - reduced <-> 3,4-Dihydroxyphenylethyleneglycol + Nicotinamide adenine dinucleotide  (cytoplasm)
   Genes: WP_003113749.1 or DW52_RS0131085 or DW52_RS0129780 or DW52_RS0111275 or DW52_RS0112970 or WP_003113628.1 or DW52_RS0112035
   Rhea 31150; KEGG R04880; MetaNetX MNXR94833

2. 3-Hydroxyphenylacetate,NADH:oxygen oxidoreductase (3-hydroxylating), EC 1.14.13.3
   3-Hydroxyphenylacetate + proton + Nicotinamide adenine dinucleotide - reduced + O2 -> (3,4-dihydroxyphenyl)acetate + Water + Nicotinamide adenine dinucleotide  (cytoplasm)
   Genes: DW52_RS0123535 or DW52_RS0112865
   MetaNetX MNXR15304

3. 3,4-dihydroxyphenylacetate 2,3-dioxygenase, EC 1.13.11.15
   (3,4-dihydroxyphenyl)acetate + O2 -> 5-Carboxymethyl-2-hydroxymuconate semialdehyde + proton  (cytoplasm)
   Genes: DW52_RS0123730 or DW52_RS0123730
   MetaNetX MNXR56777

4. 4 carboxy 2 hydroxymuconate 6 semialdehyde dehydrogenase, EC 1.1.1.312
   5-Carboxymethyl-2-hydroxymuconate semialdehyde + Water + Nicotinamide adenine dinucleotide -> 5-Carboxymethyl-2-hydroxymuconate + 2 proton + Nicotinamide adenine dinucleotide - reduced  (cytoplasm)
   Genes: DW52_RS0123725
   MetaNetX MNXR56603

5. 5 carboxymethyl 2 hydroxymuconate delta isomerase, EC 5.3.3.10
   5-Carboxymethyl-2-hydroxymuconate <-> 5-Carboxy-2-oxohept-3-enedioate  (cytoplasm)
   Genes: DW52_RS0123735
   MetaNetX MNXR81415

6. 5 carboxy 2 oxohept 3 enedioate decarboxylation, EC 4.1.1.68
   5-Carboxy-2-oxohept-3-enedioate + proton -> 2-Hydroxyhepta-2-4-dienedioate + Carbon dioxide  (cytoplasm)
   Genes: DW52_RS0123715 or DW52_RS0123720
   MetaNetX MNXR85217

7. 2-hydroxyhepta-2,4-diene-1,7-dioate isomerase, EC 4.1.1.68
   2-Hydroxyhepta-2-4-dienedioate <-> 2-Oxohept-3-ene-1,7-dioate  (cytoplasm)
   Genes: DW52_RS0123715 or DW52_RS0123720
   MetaNetX MNXR85184

8. 2-oxo-hept-3-ene-1,7-dioate hydratase, EC 4.2.1.-
   2-Oxohept-3-ene-1,7-dioate + Water -> 2,4-Dihydroxyhept-2-enedioate  (cytoplasm)
   Genes: WP_003101261.1 or DW52_RS0123745
   MetaNetX MNXR83522

9. 2,4-dihydroxyhept-2-ene-1,7-dioic acid aldolase, EC 4.1.2.52
   2,4-Dihydroxyhept-2-enedioate -> Pyruvate + Succinic semialdehyde  (cytoplasm)
   Genes: DW52_RS0123750 or WP_003113007.1
   MetaNetX MNXR59271

10. 4-hydroxyphenylacetate,nadh[c]:oxygen oxidoreductase (3-hydroxylating), EC 1.14.13.3
   4-hydroxyphenylacetate + proton + Nicotinamide adenine dinucleotide - reduced + O2 -> (3,4-dihydroxyphenyl)acetate + Water + Nicotinamide adenine dinucleotide  (cytoplasm)
   Genes: DW52_RS0123535 or DW52_RS0112865
   MetaNetX MNXR72011

11. Gentisate:oxygen 1,2-oxidoreductase (decyclizing)
   2,5-dihydroxybenzoate + O2 <-> proton + Maleylpyruvate  (cytoplasm)
   Genes: WP_003113291.1 or DW52_RS0114205

12. 3-Maleylpyruvate cis-trans-isomerase
   Maleylpyruvate <-> 3-Fumarylpyruvate  (cytoplasm)
   Genes: WP_047696030.1

13. Arogenate dehydrogenase (NAD+), EC 1.3.1.43
   L-Arogenate + Nicotinamide adenine dinucleotide <-> Carbon dioxide + Nicotinamide adenine dinucleotide - reduced + L-tyrosine  (cytoplasm)
   Genes: 208964.12.3307_23_6.peg
   MetaNetX MNXR7251

14. Tyrosine Transaminase, EC 2.6.1.1, 2.6.1.5, 2.6.1.57, 2.6.1.9
   2-Oxoglutarate + L-tyrosine <-> 3-(4-hydroxyphenyl)pyruvate + L-glutamate  (cytoplasm)
   Genes: 208964.12.1715_21.peg or 208964.12.2901_21.peg or 208964.12.3291_16.peg or 208964.12.3308_17_20.peg or 208964.12.3308_17_20.peg or 208964.12.4329_21.peg or 208964.12.4656_20.peg or 208964.12.904_21.peg
   KEGG R00734; MetaNetX MNXR105000

15. 4-Hydroxyphenylpyruvate:Oxygen Oxidoreductase, EC 1.13.11.27
   3-(4-hydroxyphenyl)pyruvate + O2 -> Carbon dioxide + homogentisate  (cytoplasm)
   Genes: DW52_RS0101410 or WP_003106569.1 or DW52_RS0104900 or DW52_RS0104900 or WP_003106569.1 or DW52_RS0101410
   Rhea 16192; KEGG R02521; MetaNetX MNXR94843

16. Homogentisate:Oxygen 1, 2-Oxidoreductase (Decyclizing), EC 1.13.11.5
   homogentisate + O2 -> 4-maleylacetoacetate + proton  (cytoplasm)
   Genes: WP_003100397.1 or DW52_RS0111375
   Rhea 15452; KEGG R02519; MetaNetX MNXR100628

17. indolepyruvate ferredoxin oxidoreductase (hydroxyphenylpyvurate), EC 1.2.7.8
   3-(4-hydroxyphenyl)pyruvate + Coenzyme A + Oxidized ferredoxin + proton <-> Carbon dioxide + Reduced ferredoxin + 4-Hydroxyphenylacetyl-CoA  (cytoplasm)

18. phenylacetate-CoA ligase (hydroxyphenylacetate), EC 6.2.1.-
   4-hydroxyphenylacetate + ATP + Coenzyme A <-> AMP + 4-Hydroxyphenylacetyl-CoA + Diphosphate  (cytoplasm)

19. prephenate dehydrogenase, EC 1.3.1.12
   Nicotinamide adenine dinucleotide + Prephenate -> 3-(4-hydroxyphenyl)pyruvate + Carbon dioxide + Nicotinamide adenine dinucleotide - reduced  (cytoplasm)
   Genes: 208964.12.3307_23_6.peg
   MetaNetX MNXR4402

20. PrephenateNADP+ oxidoreductase(decarboxylating), EC 1.3.1.13
   Nicotinamide adenine dinucleotide phosphate + Prephenate -> 3-(4-hydroxyphenyl)pyruvate + Carbon dioxide + Nicotinamide adenine dinucleotide phosphate - reduced  (cytoplasm)
   Genes: DW52_RS0118280
   MetaNetX MNXR4403

21. ATP:[protein]-L-tyrosine O-phosphotransferase (receptor-type)
   ATP + proton + Protein tyrosine <-> Protein Tyrosine Phosphate + ADP  (cytoplasm)
   Genes: WP_047696260.1 or WP_003112961.1 or WP_049874024.1 or WP_003112510.1 or WP_049874003.1 or WP_049873986.1 or WP_003102170.1

Genes: WP_003113749.1, DW52_RS0131085, DW52_RS0129780, DW52_RS0111275, DW52_RS0112970, WP_003113628.1, DW52_RS0112035, DW52_RS0101410, WP_003106569.1, DW52_RS0104900, DW52_RS0123535, DW52_RS0112865, DW52_RS0123725, DW52_RS0123715, DW52_RS0123720, DW52_RS0123735, DW52_RS0123750, WP_003113007.1, DW52_RS0123730, WP_003113291.1, DW52_RS0114205, WP_003100397.1, DW52_RS0111375, 208964.12.3307_23_6.peg, WP_047696030.1, WP_003101261.1, DW52_RS0123745, DW52_RS0118280, WP_047696260.1, WP_003112961.1, WP_049874024.1, WP_003112510.1, WP_049874003.1, WP_049873986.1, WP_003102170.1, 208964.12.1715_21.peg, 208964.12.2901_21.peg, 208964.12.3291_16.peg, 208964.12.3308_17_20.peg, 208964.12.4329_21.peg, 208964.12.4656_20.peg, 208964.12.904_21.peg